Phosphoglycerolipid metabolism in an organism or community that the file does not name (part 4 of 4)
Subsystem of BiGG (Jingyi-Cai/OptME), a genome-scale metabolic model of an organism or community that the file does not name. It holds 605 reactions.
The model file names no subsystems; reactions are grouped by the subsystem or pathway that their identifiers have in BiGG, VMH, KEGG or MetaCyc, so a group may be only a fragment of its pathway.

- 1-18:2(9Z,12Z)-2-lysophosphatidylethanolamine + Palmitoyl-CoA (n-C16:0CoA) => CoA + Phosphatidylethanolamine(18:2(9Z,12Z)/16:0) in the cytosol. 2-lysophosphatidylethanolamine O-acyl transferase (18:2(9Z,12Z)/16:0), no gene assigned.
- 1-18:2(9Z,12Z)-2-lysophosphatidylethanolamine + Hexadecenoyl-CoA (n-C16:1CoA) => CoA + Phosphatidylethanolamine(18:2(9Z,12Z)/16:1(9Z)) in the cytosol. 2-lysophosphatidylethanolamine O-acyl transferase (18:2(9Z,12Z)/16:1(9Z)), no gene assigned.
- 1-18:2(9Z,12Z)-2-lysophosphatidylethanolamine + Octadecanoyl-coa => CoA + Phosphatidylethanolamine(18:2(9Z,12Z)/18:0) in the cytosol. 2-lysophosphatidylethanolamine O-acyl transferase (18:2(9Z,12Z)/18:0), no gene assigned.
- 1-18:2(9Z,12Z)-2-lysophosphatidylethanolamine + Octadecenoyl-CoA (n-C18:1CoA) => CoA + Phosphatidylethanolamine(18:2(9Z,12Z)/18:1(9Z)) in the cytosol. 2-lysophosphatidylethanolamine O-acyl transferase (18:2(9Z,12Z)/18:1(9Z)), no gene assigned.
- 1-18:2(9Z,12Z)-2-lysophosphatidylethanolamine + Linoleic coenzyme A => CoA + Phosphatidylethanolamine(18:2(9Z,12Z)/18:2(9Z,12Z)) in the cytosol. 2-lysophosphatidylethanolamine O-acyl transferase (18:2(9Z,12Z)/18:2(9Z,12Z)), no gene assigned.
- 1-18:2(9Z,12Z)-2-lysophosphatidylethanolamine + Alpha-Linolenoyl-CoA => CoA + Phosphatidylethanolamine(18:2(9Z,12Z)/18:3(9Z,12Z,15Z)) in the cytosol. 2-lysophosphatidylethanolamine O-acyl transferase (18:2(9Z,12Z)/18:3(9Z,12Z,15Z)), no gene assigned.
- 1-18:2(9Z,12Z)-2-lysophosphatidylethanolamine + Gamma-linolenoyl-CoA => CoA + Phosphatidylethanolamine(18:2(9Z,12Z)/18:3(6Z,9Z,12Z)) in the cytosol. 2-lysophosphatidylethanolamine O-acyl transferase (18:2(9Z,12Z)/18:3(6Z,9Z,12Z)), no gene assigned.
- 1-18:2(9Z,12Z)-2-lysophosphatidylethanolamine + Timnodonyl coenzyme A => CoA + Phosphatidylethanolamine(18:2(9Z,12Z)/20:5(5Z,8Z,11Z,14Z,17Z)) in the cytosol. 2-lysophosphatidylethanolamine O-acyl transferase (18:2(9Z,12Z)/20:5(5Z,8Z,11Z,14Z,17Z)), no gene assigned.
- 1-18:2(9Z,12Z)-2-lysophosphatidylethanolamine + Cervonyl coenzyme A => CoA + Phosphatidylethanolamine(18:2(9Z,12Z)/22:6(4Z,7Z,10Z,13Z,16Z,19Z)) in the cytosol. 2-lysophosphatidylethanolamine O-acyl transferase (18:2(9Z,12Z)/22:6(4Z,7Z,10Z,13Z,16Z,19Z)), no gene assigned.
- 1-18:2(9Z,12Z)-2-lysophosphatidylethanolamine + C20:4-CoA => CoA + Phosphatidylethanolamine(18:2(9Z,12Z)/20:4(5Z,8Z,11Z,14Z)) in the cytosol. 2-lysophosphatidylethanolamine O-acyl transferase (18:2(9Z,12Z)/20:4(5Z,8Z,11Z,14Z)), no gene assigned.
- 1-14:0-2-lysophosphatidylcholine + H2O => Sn-Glycero-3-phosphocholine + H+ + Tetradecanoate (n-C14:0) in the cytosol. Lysophosphatidylcholine hydrolase (14:0), no gene assigned.
- 1-16:1(9Z)-2-lysophosphatidylcholine + H2O => Sn-Glycero-3-phosphocholine + H+ + Hexadecenoate (n-C16:1) in the cytosol. Lysophosphatidylcholine hydrolase (16:1(9Z)), no gene assigned.
- 1-18:0-2-lysophosphatidylcholine + H2O => Sn-Glycero-3-phosphocholine + H+ + Octadecanoate (n-C18:0) in the cytosol. Lysophosphatidylcholine hydrolase (18:0), no gene assigned.
- 1-22:6(4Z,7Z,10Z,13Z,16Z,19Z)-2-lysophosphatidylcholine + H2O => Cervonic acid, C22:6 n-3 + Sn-Glycero-3-phosphocholine + H+ in the cytosol. Lysophosphatidylcholine hydrolase (22:6(4Z,7Z,10Z,13Z,16Z,19Z)), no gene assigned.
- 1-20:5(5Z,8Z,11Z,14Z,17Z)-2-lysophosphatidylethanolamine + H2O => Sn-Glycero-3-phosphoethanolamine + H+ + Timnodonic acid C20:5, n-3 in the cytosol. Lysophosphatidylethanolamine hydrolase (20:5(5Z,8Z,11Z,14Z,17Z)), no gene assigned.
- 1-22:6(4Z,7Z,10Z,13Z,16Z,19Z)-2-lysophosphatidylethanolamine + H2O => Cervonic acid, C22:6 n-3 + Sn-Glycero-3-phosphoethanolamine + H+ in the cytosol. Lysophosphatidylethanolamine hydrolase (22:6(4Z,7Z,10Z,13Z,16Z,19Z)), no gene assigned.
- 1-18:2(9Z,12Z)-2-lysophosphatidylethanolamine + H2O => Sn-Glycero-3-phosphoethanolamine + H+ + Linoleic acid (all cis C18:2) n-6 in the cytosol. Lysophosphatidylethanolamine hydrolase (18:2(9Z,12Z)), no gene assigned.
- H2O + Phosphatidylglycerophosphate (dihexadecanoyl, n-C16:0) => Phosphatidylglycerol (dihexadecanoyl, n-C16:0) + Phosphate in the chloroplast. Phosphatidylglycerol phosphate phosphatase (16:0/16:0) chloroplast, no gene assigned.
- 2 Reduced ferredoxin + 2 H+ + O2 + Phosphatidylglycerol (dihexadecanoyl, n-C16:0) => 2 Oxidized ferredoxin + 2 H2O + Phosphatidylglycerol(16:0/16:1(3E)) in the chloroplast. Phosphatidylglycerol sn-2 palmitoyl delta 3 desaturase (16:0/16:1(3E)) chloroplast, no gene assigned.
- Glycerol 3-phosphate + Ubiquinone-9 => Dihydroxyacetone phosphate + Ubiquinol-9 in the mitochondrion. Glycerol-3-phosphate dehydrogenase (NAD), no gene assigned.
- H2O + 1-octadecanoyl-2-9-hexadecenoyl-sn-glycerol-3-phosphate => 1,2-Diacyl-sn-glycerol(18:0/16:1(9Z)) + Phosphate in the chloroplast. Phosphatidate phosphatase (18:0/16:1(9Z)), no gene assigned.
- H2O + 1-9-hexadecenoyl-2-9-octadecenoyl-sn-glycerol-3-phosphate => 1,2-Diacyl-sn-glycerol(16:1(9Z)/18:1(9Z)) + Phosphate in the chloroplast. Phosphatidate phosphatase (16:1(9Z)/18:1(9Z)), no gene assigned.
- Glycerol 3-phosphate + Linoleic coenzyme A => 1-octadec-9-12-dienoyl-sn-glycerol 3-phosphate + CoA in the cytosol. Glycerol-3-phosphate: acyl-coa acyltransferase C18:2(9Z,12Z), no gene assigned.
- 1-octadec-9-12-dienoyl-sn-glycerol 3-phosphate + Linoleic coenzyme A => CoA + 1,2-dioctadec-9-12-dienoyl-sn-glycerol 3-phosphate in the cytosol. 1-(9Z,12Z)-octadecadienoyl-sn-glycerol-3-phosphate O-acyltransferase (18:2(9Z,12Z)) (CoA Substrate), no gene assigned.
- H2O + 1-9,12-octadecadienoyl-2-tetradecanoyl-sn-glycerol-3-phosphate => 1,2-Diacyl-sn-glycerol(18:2(9Z,12Z)/14:0) + Phosphate in the cytosol. Phosphatidate phosphatase(18:2(9Z,12Z)/14:0), no gene assigned.
- 1,2-Diacyl-sn-glycerol(18:2(9Z,12Z)/14:0) + ATP => ADP + H+ + 1-9,12-octadecadienoyl-2-tetradecanoyl-sn-glycerol-3-phosphate in the cytosol. Diacylglycerol kinase(18:2(9Z,12Z)/14:0), no gene assigned.
- 1,2-Diacyl-sn-glycerol(18:2(9Z,12Z)/14:0) + CDPethanolamine => CMP + H+ + Phosphatidylethanolamine(18:2(9Z,12Z)/14:0) in the cytosol. CDP-ethanolamine: diacylglycerol ethanolamine phosphotransferase (18:2(9Z,12Z)/14:0), no gene assigned.
- H2O + 1-9,12-octadecadienoyl-2-hexadecanoyl-sn-glycerol-3-phosphate => 1,2-Diacyl-sn-glycerol(18:2(9Z,12Z)/16:0) + Phosphate in the cytosol. Phosphatidate phosphatase(18:2(9Z,12Z)/16:0), no gene assigned.
- 1,2-Diacyl-sn-glycerol(18:2(9Z,12Z)/16:0) + ATP => ADP + H+ + 1-9,12-octadecadienoyl-2-hexadecanoyl-sn-glycerol-3-phosphate in the cytosol. Diacylglycerol kinase(18:2(9Z,12Z)/16:0), no gene assigned.
- CTP + H+ + 1-9,12-octadecadienoyl-2-hexadecanoyl-sn-glycerol-3-phosphate => CDP-1,2-diacyl-sn-glycerol(18:2(9Z,12Z)/16:0) + Diphosphate in the cytosol. CDP-diacylglycerol synthase(18:2(9Z,12Z)/16:0), no gene assigned.
- CDP-1,2-diacyl-sn-glycerol(18:2(9Z,12Z)/16:0) + Myo-Inositol => CMP + H+ + Phosphatidylinositol(18:2(9Z,12Z)/16:0) in the cytosol. CDP-diacylglycerol: myo-inositol 3-phosphatidyl transferase (18:2(9Z,12Z)/16:0), no gene assigned.
- 1,2-Diacyl-sn-glycerol(18:2(9Z,12Z)/16:0) + CDPethanolamine => CMP + H+ + Phosphatidylethanolamine(18:2(9Z,12Z)/16:0) in the cytosol. CDP-ethanolamine: diacylglycerol ethanolamine phosphotransferase (18:2(9Z,12Z)/16:0), no gene assigned.
- H2O + 1-9,12-octadecadienoyl-2-9-hexadecenoyl-sn-glycerol-3-phosphate => 1,2-Diacyl-sn-glycerol(18:2(9Z,12Z)/16:1(9Z)) + Phosphate in the cytosol. Phosphatidate phosphatase(18:2(9Z,12Z)/16:1(9Z)), no gene assigned.
- 1,2-Diacyl-sn-glycerol(18:2(9Z,12Z)/16:1(9Z)) + CDPethanolamine => CMP + H+ + Phosphatidylethanolamine(18:2(9Z,12Z)/16:1(9Z)) in the cytosol. CDP-ethanolamine: diacylglycerol ethanolamine phosphotransferase (18:2(9Z,12Z)/16:1(9Z)), no gene assigned.
- 1,2-Diacyl-sn-glycerol(18:2(9Z,12Z)/16:1(9Z)) + ATP => ADP + H+ + 1-9,12-octadecadienoyl-2-9-hexadecenoyl-sn-glycerol-3-phosphate in the cytosol. Diacylglycerol kinase(18:2(9Z,12Z)/16:1(9Z)), no gene assigned.
- CTP + H+ + 1-9,12-octadecadienoyl-2-9-hexadecenoyl-sn-glycerol-3-phosphate => CDP-1,2-diacyl-sn-glycerol(18:2(9Z,12Z)/16:1(9Z)) + Diphosphate in the cytosol. CDP-diacylglycerol synthase(18:2(9Z,12Z)/16:1(9Z)), no gene assigned.
- CDP-1,2-diacyl-sn-glycerol(18:2(9Z,12Z)/16:1(9Z)) + Myo-Inositol => CMP + H+ + Phosphatidylinositol(18:2(9Z,12Z)/16:1(9Z)) in the cytosol. CDP-diacylglycerol: myo-inositol 3-phosphatidyl transferase (18:2(9Z,12Z)/16:1(9Z)), no gene assigned.
- H2O + 1-9,12-octadecadienoyl-2-9-octadecenoyl-sn-glycerol-3-phosphate => 1,2-Diacyl-sn-glycerol(18:2(9Z,12Z)/18:1(9Z)) + Phosphate in the cytosol. Phosphatidate phosphatase(18:2(9Z,12Z)/18:1(9Z)), no gene assigned.
- 1,2-Diacyl-sn-glycerol(18:2(9Z,12Z)/18:1(9Z)) + ATP => ADP + H+ + 1-9,12-octadecadienoyl-2-9-octadecenoyl-sn-glycerol-3-phosphate in the cytosol. Diacylglycerol kinase(18:2(9Z,12Z)/18:1(9Z)), no gene assigned.
- 1,2-Diacyl-sn-glycerol(18:2(9Z,12Z)/18:1(9Z)) + CDPethanolamine => CMP + H+ + Phosphatidylethanolamine(18:2(9Z,12Z)/18:1(9Z)) in the cytosol. CDP-ethanolamine: diacylglycerol ethanolamine phosphotransferase (18:2(9Z,12Z)/18:1(9Z)), no gene assigned.
- H2O + 1-9-octadecenoyl-2-9,12-octadecadienoyl-sn-glycerol-3-phosphate => 1,2-Diacyl-sn-glycerol(18:1(9Z)/18:2(9Z,12Z)) + Phosphate in the cytosol. Phosphatidate phosphatase(18:1(9Z)/18:2(9Z,12Z)), no gene assigned.
- 1,2-Diacyl-sn-glycerol(18:1(9Z)/18:2(9Z,12Z)) + ATP => ADP + H+ + 1-9-octadecenoyl-2-9,12-octadecadienoyl-sn-glycerol-3-phosphate in the cytosol. Diacylglycerol kinase(18:1(9Z)/18:2(9Z,12Z)), no gene assigned.
- 1,2-Diacyl-sn-glycerol(18:1(9Z)/18:2(9Z,12Z)) + CDPethanolamine => CMP + H+ + Phosphatidylethanolamine(18:1(9Z)/18:2(9Z,12Z)) in the cytosol. CDP-ethanolamine: diacylglycerol ethanolamine phosphotransferase (18:1(9Z)/18:2(9Z,12Z)), no gene assigned.
- H2O + 1-9,12-octadecadienoyl-2-5,8,11,14,17-eicosapentaenoyl-sn-glycerol-3-phosphate => 1,2-Diacyl-sn-glycerol(18:2(9Z,12Z)/20:5(5Z,8Z,11Z,14Z,17Z)) + Phosphate in the cytosol. Phosphatidate phosphatase(18:2(9Z,12Z)/20:5(5Z,8Z,11Z,14Z,17Z)), no gene assigned.
- 1,2-Diacyl-sn-glycerol(18:2(9Z,12Z)/20:5(5Z,8Z,11Z,14Z,17Z)) + CDPethanolamine => CMP + H+ + Phosphatidylethanolamine(18:2(9Z,12Z)/20:5(5Z,8Z,11Z,14Z,17Z)) in the cytosol. CDP-ethanolamine: diacylglycerol ethanolamine phosphotransferase (18:2(9Z,12Z)/20:5(5Z,8Z,11Z,14Z,17Z)), no gene assigned.
- 1,2-Diacyl-sn-glycerol(18:2(9Z,12Z)/20:5(5Z,8Z,11Z,14Z,17Z)) + ATP => ADP + H+ + 1-9,12-octadecadienoyl-2-5,8,11,14,17-eicosapentaenoyl-sn-glycerol-3-phosphate in the cytosol. Diacylglycerol kinase(18:2(9Z,12Z)/20:5(5Z,8Z,11Z,14Z,17Z)), no gene assigned.
- CTP + H+ + 1-9,12-octadecadienoyl-2-5,8,11,14,17-eicosapentaenoyl-sn-glycerol-3-phosphate => CDP-1,2-diacyl-sn-glycerol(18:2(9Z,12Z)/20:5(5Z,8Z,11Z,14Z,17Z)) + Diphosphate in the cytosol. CDP-diacylglycerol synthase(18:2(9Z,12Z)/20:5(5Z,8Z,11Z,14Z,17Z)), no gene assigned.
- CDP-1,2-diacyl-sn-glycerol(18:2(9Z,12Z)/20:5(5Z,8Z,11Z,14Z,17Z)) + Myo-Inositol => CMP + H+ + Phosphatidylinositol(18:2(9Z,12Z)/20:5(5Z,8Z,11Z,14Z,17Z)) in the cytosol. CDP-diacylglycerol: myo-inositol 3-phosphatidyl transferase (18:2(9Z,12Z)/20:5(5Z,8Z,11Z,14Z,17Z)), no gene assigned.
- H2O + 1-9,12-octadecadienoyl-2-4,7,10,13,16,19-docosahexaenoyl-sn-glycerol-3-phosphate => 1,2-Diacyl-sn-glycerol(18:2(9Z,12Z)/22:6(4Z,7Z,10Z,13Z,16Z,19Z)) + Phosphate in the cytosol. Phosphatidate phosphatase(18:2(9Z,12Z)/22:6(4Z,7Z,10Z,13Z,16Z,19Z)), no gene assigned.
- 1,2-Diacyl-sn-glycerol(18:2(9Z,12Z)/22:6(4Z,7Z,10Z,13Z,16Z,19Z)) + ATP => ADP + H+ + 1-9,12-octadecadienoyl-2-4,7,10,13,16,19-docosahexaenoyl-sn-glycerol-3-phosphate in the cytosol. Diacylglycerol kinase(18:2(9Z,12Z)/22:6(4Z,7Z,10Z,13Z,16Z,19Z)), no gene assigned.
- 1,2-Diacyl-sn-glycerol(18:2(9Z,12Z)/22:6(4Z,7Z,10Z,13Z,16Z,19Z)) + CDPethanolamine => CMP + H+ + Phosphatidylethanolamine(18:2(9Z,12Z)/22:6(4Z,7Z,10Z,13Z,16Z,19Z)) in the cytosol. CDP-ethanolamine: diacylglycerol ethanolamine phosphotransferase (18:2(9Z,12Z)/22:6(4Z,7Z,10Z,13Z,16Z,19Z)), no gene assigned.
- H2O + 1-5,8,11,14,17-eicosapentaenoyl-2-9,12-octadecadienoyl-sn-glycerol-3-phosphate => 1,2-Diacyl-sn-glycerol(20:5(5Z,8Z,11Z,14Z,17Z)/18:2(9Z,12Z)) + Phosphate in the cytosol. Phosphatidate phosphatase(20:5(5Z,8Z,11Z,14Z,17Z)/18:2(9Z,12Z)), no gene assigned.
- 1,2-Diacyl-sn-glycerol(20:5(5Z,8Z,11Z,14Z,17Z)/18:2(9Z,12Z)) + CDPethanolamine => CMP + H+ + Phosphatidylethanolamine(20:5(5Z,8Z,11Z,14Z,17Z)/18:2(9Z,12Z)) in the cytosol. CDP-ethanolamine: diacylglycerol ethanolamine phosphotransferase (20:5(5Z,8Z,11Z,14Z,17Z)/18:2(9Z,12Z)), no gene assigned.
- 1,2-Diacyl-sn-glycerol(20:5(5Z,8Z,11Z,14Z,17Z)/18:2(9Z,12Z)) + ATP => ADP + H+ + 1-5,8,11,14,17-eicosapentaenoyl-2-9,12-octadecadienoyl-sn-glycerol-3-phosphate in the cytosol. Diacylglycerol kinase(20:5(5Z,8Z,11Z,14Z,17Z)/18:2(9Z,12Z)), no gene assigned.
- CTP + H+ + 1-5,8,11,14,17-eicosapentaenoyl-2-9,12-octadecadienoyl-sn-glycerol-3-phosphate => CDP-1,2-diacyl-sn-glycerol(20:5(5Z,8Z,11Z,14Z,17Z)/18:2(9Z,12Z)) + Diphosphate in the cytosol. CDP-diacylglycerol synthase(20:5(5Z,8Z,11Z,14Z,17Z)/18:2(9Z,12Z)), no gene assigned.
- CDP-1,2-diacyl-sn-glycerol(20:5(5Z,8Z,11Z,14Z,17Z)/18:2(9Z,12Z)) + Myo-Inositol => CMP + H+ + Phosphatidylinositol(20:5(5Z,8Z,11Z,14Z,17Z)/18:2(9Z,12Z)) in the cytosol. CDP-diacylglycerol: myo-inositol 3-phosphatidyl transferase (20:5(5Z,8Z,11Z,14Z,17Z)/18:2(9Z,12Z)), no gene assigned.
- H2O + 1-4,7,10,13,16,19-docosahexaenoyl-2-9,12-octadecadienoyl-sn-glycerol-3-phosphate => 1,2-Diacyl-sn-glycerol(22:6(4Z,7Z,10Z,13Z,16Z,19Z)/18:2(9Z,12Z)) + Phosphate in the cytosol. Phosphatidate phosphatase(22:6(4Z,7Z,10Z,13Z,16Z,19Z)/18:2(9Z,12Z)), no gene assigned.
- 1,2-Diacyl-sn-glycerol(22:6(4Z,7Z,10Z,13Z,16Z,19Z)/18:2(9Z,12Z)) + ATP => ADP + H+ + 1-4,7,10,13,16,19-docosahexaenoyl-2-9,12-octadecadienoyl-sn-glycerol-3-phosphate in the cytosol. Diacylglycerol kinase(22:6(4Z,7Z,10Z,13Z,16Z,19Z)/18:2(9Z,12Z)), no gene assigned.
- 1,2-Diacyl-sn-glycerol(22:6(4Z,7Z,10Z,13Z,16Z,19Z)/18:2(9Z,12Z)) + CDPethanolamine => CMP + H+ + Phosphatidylethanolamine(22:6(4Z,7Z,10Z,13Z,16Z,19Z)/18:2(9Z,12Z)) in the cytosol. CDP-ethanolamine: diacylglycerol ethanolamine phosphotransferase (22:6(4Z,7Z,10Z,13Z,16Z,19Z)/18:2(9Z,12Z)), no gene assigned.
- H2O + 1-octadecanoyl-2-6,9,12-octadecatrienoyl-sn-glycerol-3-phosphate => 1,2-Diacyl-sn-glycerol(18:0/18:3(6Z,9Z,12Z)) + Phosphate in the cytosol. Phosphatidate phosphatase(18:0/18:3(6Z,9Z,12Z)), no gene assigned.
- 1,2-Diacyl-sn-glycerol(18:0/18:3(6Z,9Z,12Z)) + ATP => ADP + H+ + 1-octadecanoyl-2-6,9,12-octadecatrienoyl-sn-glycerol-3-phosphate in the cytosol. Diacylglycerol kinase(18:0/18:3(6Z,9Z,12Z)), no gene assigned.
- 1,2-Diacyl-sn-glycerol(18:0/18:3(6Z,9Z,12Z)) + CDPethanolamine => CMP + H+ + Phosphatidylethanolamine(18:0/18:3(6Z,9Z,12Z)) in the cytosol. CDP-ethanolamine: diacylglycerol ethanolamine phosphotransferase (18:0/18:3(6Z,9Z,12Z)), no gene assigned.
- H2O + 1-9-octadecenoyl-2-6,9,12-octadecatrienoyl-sn-glycerol-3-phosphate => 1,2-Diacyl-sn-glycerol(18:1(9Z)/18:3(6Z,9Z,12Z)) + Phosphate in the cytosol. Phosphatidate phosphatase(18:1(9Z)/18:3(6Z,9Z,12Z)), no gene assigned.
- 1,2-Diacyl-sn-glycerol(18:1(9Z)/18:3(6Z,9Z,12Z)) + CDPethanolamine => CMP + H+ + Phosphatidylethanolamine(18:1(9Z)/18:3(6Z,9Z,12Z)) in the cytosol. CDP-ethanolamine: diacylglycerol ethanolamine phosphotransferase (18:1(9Z)/18:3(6Z,9Z,12Z)), no gene assigned.
- 1,2-Diacyl-sn-glycerol(18:1(9Z)/18:3(6Z,9Z,12Z)) + ATP => ADP + H+ + 1-9-octadecenoyl-2-6,9,12-octadecatrienoyl-sn-glycerol-3-phosphate in the cytosol. Diacylglycerol kinase(18:1(9Z)/18:3(6Z,9Z,12Z)), no gene assigned.
- H2O + 1-4,7,10,13,16,19-docosahexaenoyl-2-6,9,12-octadecatrienoyl-sn-glycerol-3-phosphate => 1,2-Diacyl-sn-glycerol(22:6(4Z,7Z,10Z,13Z,16Z,19Z)/18:3(6Z,9Z,12Z)) + Phosphate in the cytosol. Phosphatidate phosphatase(22:6(4Z,7Z,10Z,13Z,16Z,19Z)/18:3(6Z,9Z,12Z)), no gene assigned.
- 1,2-Diacyl-sn-glycerol(22:6(4Z,7Z,10Z,13Z,16Z,19Z)/18:3(6Z,9Z,12Z)) + ATP => ADP + H+ + 1-4,7,10,13,16,19-docosahexaenoyl-2-6,9,12-octadecatrienoyl-sn-glycerol-3-phosphate in the cytosol. Diacylglycerol kinase(22:6(4Z,7Z,10Z,13Z,16Z,19Z)/18:3(6Z,9Z,12Z)), no gene assigned.
- 1,2-Diacyl-sn-glycerol(22:6(4Z,7Z,10Z,13Z,16Z,19Z)/18:3(6Z,9Z,12Z)) + CDPethanolamine => CMP + H+ + Phosphatidylethanolamine(22:6(4Z,7Z,10Z,13Z,16Z,19Z)/18:3(6Z,9Z,12Z)) in the cytosol. CDP-ethanolamine: diacylglycerol ethanolamine phosphotransferase (22:6(4Z,7Z,10Z,13Z,16Z,19Z)/18:3(6Z,9Z,12Z)), no gene assigned.
- H2O + 1-tetradecanoyl-2-9,12,15-octadecatrienoyl-sn-glycerol-3-phosphate => 1,2-Diacyl-sn-glycerol(14:0/18:3(9Z,12Z,15Z)) + Phosphate in the cytosol. Phosphatidate phosphatase(14:0/18:3(9Z,12Z,15Z)), no gene assigned.
- 1,2-Diacyl-sn-glycerol(14:0/18:3(9Z,12Z,15Z)) + ATP => ADP + H+ + 1-tetradecanoyl-2-9,12,15-octadecatrienoyl-sn-glycerol-3-phosphate in the cytosol. Diacylglycerol kinase(14:0/18:3(9Z,12Z,15Z)), no gene assigned.
- 1,2-Diacyl-sn-glycerol(14:0/18:3(9Z,12Z,15Z)) + CDPethanolamine => CMP + H+ + Phosphatidylethanolamine(14:0/18:3(9Z,12Z,15Z)) in the cytosol. CDP-ethanolamine: diacylglycerol ethanolamine phosphotransferase (14:0/18:3(9Z,12Z,15Z)), no gene assigned.
- H2O + 1-4,7,10,13,16,19-docosahexaenoyl-2-9,12,15-octadecatrienoyl-sn-glycerol-3-phosphate => 1,2-Diacyl-sn-glycerol(22:6(4Z,7Z,10Z,13Z,16Z,19Z)/18:3(9Z,12Z,15Z)) + Phosphate in the cytosol. Phosphatidate phosphatase(22:6(4Z,7Z,10Z,13Z,16Z,19Z)/18:3(9Z,12Z,15Z)), no gene assigned.
- 1,2-Diacyl-sn-glycerol(22:6(4Z,7Z,10Z,13Z,16Z,19Z)/18:3(9Z,12Z,15Z)) + ATP => ADP + H+ + 1-4,7,10,13,16,19-docosahexaenoyl-2-9,12,15-octadecatrienoyl-sn-glycerol-3-phosphate in the cytosol. Diacylglycerol kinase(22:6(4Z,7Z,10Z,13Z,16Z,19Z)/18:3(9Z,12Z,15Z)), no gene assigned.
- 1,2-Diacyl-sn-glycerol(22:6(4Z,7Z,10Z,13Z,16Z,19Z)/18:3(9Z,12Z,15Z)) + CDPethanolamine => CMP + H+ + Phosphatidylethanolamine(22:6(4Z,7Z,10Z,13Z,16Z,19Z)/18:3(9Z,12Z,15Z)) in the cytosol. CDP-ethanolamine: diacylglycerol ethanolamine phosphotransferase (22:6(4Z,7Z,10Z,13Z,16Z,19Z)/18:3(9Z,12Z,15Z)), no gene assigned.
- H2O + 1-tetradecanoyl-2-5,8,11,14-eicosatetraenoyl-sn-glycerol-3-phosphate => 1,2-Diacyl-sn-glycerol(14:0/20:4(5Z,8Z,11Z,14Z)) + Phosphate in the cytosol. Phosphatidate phosphatase(14:0/20:4(5Z,8Z,11Z,14Z)), no gene assigned.
- 1,2-Diacyl-sn-glycerol(14:0/20:4(5Z,8Z,11Z,14Z)) + ATP => ADP + H+ + 1-tetradecanoyl-2-5,8,11,14-eicosatetraenoyl-sn-glycerol-3-phosphate in the cytosol. Diacylglycerol kinase(14:0/20:4(5Z,8Z,11Z,14Z)), no gene assigned.
- 1,2-Diacyl-sn-glycerol(14:0/20:4(5Z,8Z,11Z,14Z)) + CDPethanolamine => CMP + H+ + Phosphatidylethanolamine(14:0/20:4(5Z,8Z,11Z,14Z)) in the cytosol. CDP-ethanolamine: diacylglycerol ethanolamine phosphotransferase (14:0/20:4(5Z,8Z,11Z,14Z)), no gene assigned.
- H2O + 1-octadecanoyl-2-5,8,11,14-eicosatetraenoyl-sn-glycerol-3-phosphate => 1,2-Diacyl-sn-glycerol(18:0/20:4(5Z,8Z,11Z,14Z)) + Phosphate in the cytosol. Phosphatidate phosphatase(18:0/20:4(5Z,8Z,11Z,14Z)), no gene assigned.
- 1,2-Diacyl-sn-glycerol(18:0/20:4(5Z,8Z,11Z,14Z)) + ATP => ADP + H+ + 1-octadecanoyl-2-5,8,11,14-eicosatetraenoyl-sn-glycerol-3-phosphate in the cytosol. Diacylglycerol kinase(18:0/20:4(5Z,8Z,11Z,14Z)), no gene assigned.
- 1,2-Diacyl-sn-glycerol(18:0/20:4(5Z,8Z,11Z,14Z)) + CDPethanolamine => CMP + H+ + Phosphatidylethanolamine(18:0/20:4(5Z,8Z,11Z,14Z)) in the cytosol. CDP-ethanolamine: diacylglycerol ethanolamine phosphotransferase (18:0/20:4(5Z,8Z,11Z,14Z)), no gene assigned.
- H2O + 1-9,12-octadecadienoyl-2-5,8,11,14-eicosatetraenoyl-sn-glycerol-3-phosphate => 1,2-Diacyl-sn-glycerol(18:2(9Z,12Z)/20:4(5Z,8Z,11Z,14Z)) + Phosphate in the cytosol. Phosphatidate phosphatase(18:2(9Z,12Z)/20:4(5Z,8Z,11Z,14Z)), no gene assigned.
- 1,2-Diacyl-sn-glycerol(18:2(9Z,12Z)/20:4(5Z,8Z,11Z,14Z)) + ATP => ADP + H+ + 1-9,12-octadecadienoyl-2-5,8,11,14-eicosatetraenoyl-sn-glycerol-3-phosphate in the cytosol. Diacylglycerol kinase(18:2(9Z,12Z)/20:4(5Z,8Z,11Z,14Z)), no gene assigned.
- 1,2-Diacyl-sn-glycerol(18:2(9Z,12Z)/20:4(5Z,8Z,11Z,14Z)) + CDPethanolamine => CMP + H+ + Phosphatidylethanolamine(18:2(9Z,12Z)/20:4(5Z,8Z,11Z,14Z)) in the cytosol. CDP-ethanolamine: diacylglycerol ethanolamine phosphotransferase (18:2(9Z,12Z)/20:4(5Z,8Z,11Z,14Z)), no gene assigned.
- H2O + 1-5,8,11,14,17-eicosapentaenoyl-2-5,8,11,14-eicosatetraenoyl-sn-glycerol-3-phosphate => 1,2-Diacyl-sn-glycerol(20:5(5Z,8Z,11Z,14Z,17Z)/20:4(5Z,8Z,11Z,14Z)) + Phosphate in the cytosol. Phosphatidate phosphatase(20:5(5Z,8Z,11Z,14Z,17Z)/20:4(5Z,8Z,11Z,14Z)), no gene assigned.
- 1,2-Diacyl-sn-glycerol(20:5(5Z,8Z,11Z,14Z,17Z)/20:4(5Z,8Z,11Z,14Z)) + ATP => ADP + H+ + 1-5,8,11,14,17-eicosapentaenoyl-2-5,8,11,14-eicosatetraenoyl-sn-glycerol-3-phosphate in the cytosol. Diacylglycerol kinase(20:5(5Z,8Z,11Z,14Z,17Z)/20:4(5Z,8Z,11Z,14Z)), no gene assigned.
- 1,2-Diacyl-sn-glycerol(20:5(5Z,8Z,11Z,14Z,17Z)/20:4(5Z,8Z,11Z,14Z)) + CDPethanolamine => CMP + H+ + Phosphatidylethanolamine(20:5(5Z,8Z,11Z,14Z,17Z)/20:4(5Z,8Z,11Z,14Z)) in the cytosol. CDP-ethanolamine: diacylglycerol ethanolamine phosphotransferase (20:5(5Z,8Z,11Z,14Z,17Z)/20:4(5Z,8Z,11Z,14Z)), no gene assigned.
- H2O + 1-4,7,10,13,16,19-docosahexaenoyl-2-5,8,11,14-eicosatetraenoyl-sn-glycerol-3-phosphate => 1,2-Diacyl-sn-glycerol(22:6(4Z,7Z,10Z,13Z,16Z,19Z)/20:4(5Z,8Z,11Z,14Z)) + Phosphate in the cytosol. Phosphatidate phosphatase(22:6(4Z,7Z,10Z,13Z,16Z,19Z)/20:4(5Z,8Z,11Z,14Z)), no gene assigned.
- 1,2-Diacyl-sn-glycerol(22:6(4Z,7Z,10Z,13Z,16Z,19Z)/20:4(5Z,8Z,11Z,14Z)) + CDPethanolamine => CMP + H+ + Phosphatidylethanolamine(22:6(4Z,7Z,10Z,13Z,16Z,19Z)/20:4(5Z,8Z,11Z,14Z)) in the cytosol. CDP-ethanolamine: diacylglycerol ethanolamine phosphotransferase (22:6(4Z,7Z,10Z,13Z,16Z,19Z)/20:4(5Z,8Z,11Z,14Z)), no gene assigned.
- 1,2-Diacyl-sn-glycerol(22:6(4Z,7Z,10Z,13Z,16Z,19Z)/20:4(5Z,8Z,11Z,14Z)) + ATP => ADP + H+ + 1-4,7,10,13,16,19-docosahexaenoyl-2-5,8,11,14-eicosatetraenoyl-sn-glycerol-3-phosphate in the cytosol. Diacylglycerol kinase(22:6(4Z,7Z,10Z,13Z,16Z,19Z)/20:4(5Z,8Z,11Z,14Z)), no gene assigned.
- CTP + H+ + 1-9-hexadecenoyl-2-9,12-octadecadienoyl-sn-glycerol-3-phosphate => CDP-1,2-diacyl-sn-glycerol(16:1(9Z)/18:2(9Z,12Z)) + Diphosphate in the cytosol. CDP-diacylglycerol synthase(16:1(9Z)/18:2(9Z,12Z)), no gene assigned.
- CDP-1,2-diacyl-sn-glycerol(16:1(9Z)/18:2(9Z,12Z)) + Myo-Inositol => CMP + H+ + Phosphatidylinositol(16:1(9Z)/18:2(9Z,12Z)) in the cytosol. CDP-diacylglycerol: myo-inositol 3-phosphatidyl transferase (16:1(9Z)/18:2(9Z,12Z)), no gene assigned.
- 1,2-Diacyl-sn-glycerol(14:0/18:2(9Z,12Z)) + ATP => ADP + H+ + 1-tetradecanoyl-2-9,12-octadecadienoyl-sn-glycerol-3-phosphate in the cytosol. Diacylglycerol kinase(14:0/18:2(9Z,12Z)), no gene assigned.
- H2O + 1-tetradecanoyl-2-9,12-octadecadienoyl-sn-glycerol-3-phosphate => 1,2-Diacyl-sn-glycerol(14:0/18:2(9Z,12Z)) + Phosphate in the cytosol. Phosphatidate phosphatase(14:0/18:2(9Z,12Z)), no gene assigned.
- 1,2-Diacyl-sn-glycerol(14:0/18:2(9Z,12Z)) + CDPethanolamine => CMP + H+ + Phosphatidylethanolamine(14:0/18:2(9Z,12Z)) in the cytosol. CDP-ethanolamine: diacylglycerol ethanolamine phosphotransferase (14:0/18:2(9Z,12Z)), no gene assigned.
- 1,2-Diacyl-sn-glycerol(16:0/18:2(9Z,12Z)) + ATP => ADP + H+ + 1-hexadecanoyl-2-9,12-octadecadienoyl-sn-glycerol-3-phosphate in the cytosol. Diacylglycerol kinase(16:0/18:2(9Z,12Z)), no gene assigned.
- H2O + 1-hexadecanoyl-2-9,12-octadecadienoyl-sn-glycerol-3-phosphate => 1,2-Diacyl-sn-glycerol(16:0/18:2(9Z,12Z)) + Phosphate in the cytosol. Phosphatidate phosphatase(16:0/18:2(9Z,12Z)), no gene assigned.
- 1,2-Diacyl-sn-glycerol(16:0/18:2(9Z,12Z)) + CDPethanolamine => CMP + H+ + Phosphatidylethanolamine(16:0/18:2(9Z,12Z)) in the cytosol. CDP-ethanolamine: diacylglycerol ethanolamine phosphotransferase (16:0/18:2(9Z,12Z)), no gene assigned.
- CTP + H+ + 1-hexadecanoyl-2-9,12-octadecadienoyl-sn-glycerol-3-phosphate => CDP-1,2-diacyl-sn-glycerol(16:0/18:2(9Z,12Z)) + Diphosphate in the cytosol. CDP-diacylglycerol synthase(16:0/18:2(9Z,12Z)), no gene assigned.
- CDP-1,2-diacyl-sn-glycerol(16:0/18:2(9Z,12Z)) + Myo-Inositol => CMP + H+ + Phosphatidylinositol(16:0/18:2(9Z,12Z)) in the cytosol. CDP-diacylglycerol: myo-inositol 3-phosphatidyl transferase (16:0/18:2(9Z,12Z)), no gene assigned.
- 1,2-Diacyl-sn-glycerol(18:2(9Z,12Z)/18:0) + ATP => ADP + H+ + 1-9,12-octadecadienoyl-2-octadecanoyl-sn-glycerol-3-phosphate in the cytosol. Diacylglycerol kinase(18:2(9Z,12Z)/18:0), no gene assigned.
- H2O + 1-9,12-octadecadienoyl-2-octadecanoyl-sn-glycerol-3-phosphate => 1,2-Diacyl-sn-glycerol(18:2(9Z,12Z)/18:0) + Phosphate in the cytosol. Phosphatidate phosphatase(18:2(9Z,12Z)/18:0), no gene assigned.
- 1,2-Diacyl-sn-glycerol(18:2(9Z,12Z)/18:0) + CDPethanolamine => CMP + H+ + Phosphatidylethanolamine(18:2(9Z,12Z)/18:0) in the cytosol. CDP-ethanolamine: diacylglycerol ethanolamine phosphotransferase (18:2(9Z,12Z)/18:0), no gene assigned.
- 1,2-Diacyl-sn-glycerol(16:0/18:3(6Z,9Z,12Z)) + ATP => ADP + H+ + 1-hexadecanoyl-2-6,9,12-octadecatrienoyl-sn-glycerol-3-phosphate in the cytosol. Diacylglycerol kinase(16:0/18:3(6Z,9Z,12Z)), no gene assigned.
- H2O + 1-hexadecanoyl-2-6,9,12-octadecatrienoyl-sn-glycerol-3-phosphate => 1,2-Diacyl-sn-glycerol(16:0/18:3(6Z,9Z,12Z)) + Phosphate in the cytosol. Phosphatidate phosphatase(16:0/18:3(6Z,9Z,12Z)), no gene assigned.
- 1,2-Diacyl-sn-glycerol(16:0/18:3(6Z,9Z,12Z)) + CDPethanolamine => CMP + H+ + Phosphatidylethanolamine(16:0/18:3(6Z,9Z,12Z)) in the cytosol. CDP-ethanolamine: diacylglycerol ethanolamine phosphotransferase (16:0/18:3(6Z,9Z,12Z)), no gene assigned.
- 1,2-Diacyl-sn-glycerol(20:5(5Z,8Z,11Z,14Z,17Z)/18:3(6Z,9Z,12Z)) + ATP => ADP + H+ + 1-5,8,11,14,17-eicosapentaenoyl-2-6,9,12-octadecatrienoyl-sn-glycerol-3-phosphate in the cytosol. Diacylglycerol kinase(20:5(5Z,8Z,11Z,14Z,17Z)/18:3(6Z,9Z,12Z)), no gene assigned.
- H2O + 1-5,8,11,14,17-eicosapentaenoyl-2-6,9,12-octadecatrienoyl-sn-glycerol-3-phosphate => 1,2-Diacyl-sn-glycerol(20:5(5Z,8Z,11Z,14Z,17Z)/18:3(6Z,9Z,12Z)) + Phosphate in the cytosol. Phosphatidate phosphatase(20:5(5Z,8Z,11Z,14Z,17Z)/18:3(6Z,9Z,12Z)), no gene assigned.
- 1,2-Diacyl-sn-glycerol(20:5(5Z,8Z,11Z,14Z,17Z)/18:3(6Z,9Z,12Z)) + CDPethanolamine => CMP + H+ + Phosphatidylethanolamine(20:5(5Z,8Z,11Z,14Z,17Z)/18:3(6Z,9Z,12Z)) in the cytosol. CDP-ethanolamine: diacylglycerol ethanolamine phosphotransferase (20:5(5Z,8Z,11Z,14Z,17Z)/18:3(6Z,9Z,12Z)), no gene assigned.
- 1,2-Diacyl-sn-glycerol(16:1(9Z)/18:3(9Z,12Z,15Z)) + ATP => ADP + H+ + 1-9-hexadecenoyl-2-9,12,15-octadecatrienoyl-sn-glycerol-3-phosphate in the cytosol. Diacylglycerol kinase(16:1(9Z)/18:3(9Z,12Z,15Z)), no gene assigned.
- H2O + 1-9-hexadecenoyl-2-9,12,15-octadecatrienoyl-sn-glycerol-3-phosphate => 1,2-Diacyl-sn-glycerol(16:1(9Z)/18:3(9Z,12Z,15Z)) + Phosphate in the cytosol. Phosphatidate phosphatase(16:1(9Z)/18:3(9Z,12Z,15Z)), no gene assigned.
- 1,2-Diacyl-sn-glycerol(16:1(9Z)/18:3(9Z,12Z,15Z)) + CDPethanolamine => CMP + H+ + Phosphatidylethanolamine(16:1(9Z)/18:3(9Z,12Z,15Z)) in the cytosol. CDP-ethanolamine: diacylglycerol ethanolamine phosphotransferase (16:1(9Z)/18:3(9Z,12Z,15Z)), no gene assigned.
- 1,2-Diacyl-sn-glycerol(18:1(9Z)/18:3(9Z,12Z,15Z)) + ATP => ADP + H+ + 1-9-octadecenoyl-2-9,12,15-octadecatrienoyl-sn-glycerol-3-phosphate in the cytosol. Diacylglycerol kinase(18:1(9Z)/18:3(9Z,12Z,15Z)), no gene assigned.
- H2O + 1-9-octadecenoyl-2-9,12,15-octadecatrienoyl-sn-glycerol-3-phosphate => 1,2-Diacyl-sn-glycerol(18:1(9Z)/18:3(9Z,12Z,15Z)) + Phosphate in the cytosol. Phosphatidate phosphatase(18:1(9Z)/18:3(9Z,12Z,15Z)), no gene assigned.
- 1,2-Diacyl-sn-glycerol(18:1(9Z)/18:3(9Z,12Z,15Z)) + CDPethanolamine => CMP + H+ + Phosphatidylethanolamine(18:1(9Z)/18:3(9Z,12Z,15Z)) in the cytosol. CDP-ethanolamine: diacylglycerol ethanolamine phosphotransferase (18:1(9Z)/18:3(9Z,12Z,15Z)), no gene assigned.
- 1,2-Diacyl-sn-glycerol(16:0/20:4(5Z,8Z,11Z,14Z)) + ATP => ADP + H+ + 1-hexadecanoyl-2-5,8,11,14-eicosatetraenoyl-sn-glycerol-3-phosphate in the cytosol. Diacylglycerol kinase(16:0/20:4(5Z,8Z,11Z,14Z)), no gene assigned.
- H2O + 1-hexadecanoyl-2-5,8,11,14-eicosatetraenoyl-sn-glycerol-3-phosphate => 1,2-Diacyl-sn-glycerol(16:0/20:4(5Z,8Z,11Z,14Z)) + Phosphate in the cytosol. Phosphatidate phosphatase(16:0/20:4(5Z,8Z,11Z,14Z)), no gene assigned.
- 1,2-Diacyl-sn-glycerol(16:0/20:4(5Z,8Z,11Z,14Z)) + CDPethanolamine => CMP + H+ + Phosphatidylethanolamine(16:0/20:4(5Z,8Z,11Z,14Z)) in the cytosol. CDP-ethanolamine: diacylglycerol ethanolamine phosphotransferase (16:0/20:4(5Z,8Z,11Z,14Z)), no gene assigned.
- 1,2-Diacyl-sn-glycerol(16:1(9Z)/20:4(5Z,8Z,11Z,14Z)) + ATP => ADP + H+ + 1-9-hexadecenoyl-2-5,8,11,14-eicosatetraenoyl-sn-glycerol-3-phosphate in the cytosol. Diacylglycerol kinase(16:1(9Z)/20:4(5Z,8Z,11Z,14Z)), no gene assigned.
- H2O + 1-9-hexadecenoyl-2-5,8,11,14-eicosatetraenoyl-sn-glycerol-3-phosphate => 1,2-Diacyl-sn-glycerol(16:1(9Z)/20:4(5Z,8Z,11Z,14Z)) + Phosphate in the cytosol. Phosphatidate phosphatase(16:1(9Z)/20:4(5Z,8Z,11Z,14Z)), no gene assigned.
- 1,2-Diacyl-sn-glycerol(16:1(9Z)/20:4(5Z,8Z,11Z,14Z)) + CDPethanolamine => CMP + H+ + Phosphatidylethanolamine(16:1(9Z)/20:4(5Z,8Z,11Z,14Z)) in the cytosol. CDP-ethanolamine: diacylglycerol ethanolamine phosphotransferase (16:1(9Z)/20:4(5Z,8Z,11Z,14Z)), no gene assigned.
- 1,2-Diacyl-sn-glycerol(18:1(9Z)/20:4(5Z,8Z,11Z,14Z)) + ATP => ADP + H+ + 1-9-octadecenoyl-2-5,8,11,14-eicosatetraenoyl-sn-glycerol-3-phosphate in the cytosol. Diacylglycerol kinase(18:1(9Z)/20:4(5Z,8Z,11Z,14Z)), no gene assigned.
- H2O + 1-9-octadecenoyl-2-5,8,11,14-eicosatetraenoyl-sn-glycerol-3-phosphate => 1,2-Diacyl-sn-glycerol(18:1(9Z)/20:4(5Z,8Z,11Z,14Z)) + Phosphate in the cytosol. Phosphatidate phosphatase(18:1(9Z)/20:4(5Z,8Z,11Z,14Z)), no gene assigned.
- 1,2-Diacyl-sn-glycerol(18:1(9Z)/20:4(5Z,8Z,11Z,14Z)) + CDPethanolamine => CMP + H+ + Phosphatidylethanolamine(18:1(9Z)/20:4(5Z,8Z,11Z,14Z)) in the cytosol. CDP-ethanolamine: diacylglycerol ethanolamine phosphotransferase (18:1(9Z)/20:4(5Z,8Z,11Z,14Z)), no gene assigned.
- 1,2-Diacyl-sn-glycerol(14:0/18:3(6Z,9Z,12Z)) + CDPethanolamine => CMP + H+ + Phosphatidylethanolamine(14:0/18:3(6Z,9Z,12Z)) in the cytosol. CDP-ethanolamine: diacylglycerol ethanolamine phosphotransferase (14:0/18:3(6Z,9Z,12Z)), no gene assigned.
- 1,2-Diacyl-sn-glycerol(16:1(9Z)/18:3(6Z,9Z,12Z)) + CDPethanolamine => CMP + H+ + Phosphatidylethanolamine(16:1(9Z)/18:3(6Z,9Z,12Z)) in the cytosol. CDP-ethanolamine: diacylglycerol ethanolamine phosphotransferase (16:1(9Z)/18:3(6Z,9Z,12Z)), no gene assigned.
- 1,2-Diacyl-sn-glycerol(18:2(9Z,12Z)/18:3(6Z,9Z,12Z)) + CDPethanolamine => CMP + H+ + Phosphatidylethanolamine(18:2(9Z,12Z)/18:3(6Z,9Z,12Z)) in the cytosol. CDP-ethanolamine: diacylglycerol ethanolamine phosphotransferase (18:2(9Z,12Z)/18:3(6Z,9Z,12Z)), no gene assigned.
- 1,2-Diacyl-sn-glycerol(18:0/18:3(9Z,12Z,15Z)) + CDPethanolamine => CMP + H+ + Phosphatidylethanolamine(18:0/18:3(9Z,12Z,15Z)) in the cytosol. CDP-ethanolamine: diacylglycerol ethanolamine phosphotransferase (18:0/18:3(9Z,12Z,15Z)), no gene assigned.
- 1,2-Diacyl-sn-glycerol(18:2(9Z,12Z)/18:3(9Z,12Z,15Z)) + CDPethanolamine => CMP + H+ + Phosphatidylethanolamine(18:2(9Z,12Z)/18:3(9Z,12Z,15Z)) in the cytosol. CDP-ethanolamine: diacylglycerol ethanolamine phosphotransferase (18:2(9Z,12Z)/18:3(9Z,12Z,15Z)), no gene assigned.
- H2O + 1-9-hexadecenoyl-2-9,12-octadecadienoyl-sn-glycerol-3-phosphate => 1,2-Diacyl-sn-glycerol(16:1(9Z)/18:2(9Z,12Z)) + Phosphate in the cytosol. Phosphatidate phosphatase(16:1(9Z)/18:2(9Z,12Z)), no gene assigned.
- 1,2-Diacyl-sn-glycerol(16:1(9Z)/18:2(9Z,12Z)) + ATP => ADP + H+ + 1-9-hexadecenoyl-2-9,12-octadecadienoyl-sn-glycerol-3-phosphate in the cytosol. Diacylglycerol kinase(16:1(9Z)/18:2(9Z,12Z)), no gene assigned.
- 1,2-Diacyl-sn-glycerol(16:1(9Z)/18:2(9Z,12Z)) + CDPethanolamine => CMP + H+ + Phosphatidylethanolamine(16:1(9Z)/18:2(9Z,12Z)) in the cytosol. CDP-ethanolamine: diacylglycerol ethanolamine phosphotransferase (16:1(9Z)/18:2(9Z,12Z)), no gene assigned.
- H2O + 1-octadecanoyl-2-9,12-octadecadienoyl-sn-glycerol-3-phosphate => 1,2-Diacyl-sn-glycerol(18:0/18:2(9Z,12Z)) + Phosphate in the cytosol. Phosphatidate phosphatase(18:0/18:2(9Z,12Z)), no gene assigned.
- 1,2-Diacyl-sn-glycerol(18:0/18:2(9Z,12Z)) + ATP => ADP + H+ + 1-octadecanoyl-2-9,12-octadecadienoyl-sn-glycerol-3-phosphate in the cytosol. Diacylglycerol kinase(18:0/18:2(9Z,12Z)), no gene assigned.
- 1,2-Diacyl-sn-glycerol(18:0/18:2(9Z,12Z)) + CDPethanolamine => CMP + H+ + Phosphatidylethanolamine(18:0/18:2(9Z,12Z)) in the cytosol. CDP-ethanolamine: diacylglycerol ethanolamine phosphotransferase (18:0/18:2(9Z,12Z)), no gene assigned.
- H2O + 1-tetradecanoyl-2-6,9,12-octadecatrienoyl-sn-glycerol-3-phosphate => 1,2-Diacyl-sn-glycerol(14:0/18:3(6Z,9Z,12Z)) + Phosphate in the cytosol. Phosphatidate phosphatase(14:0/18:3(6Z,9Z,12Z)), no gene assigned.
- 1,2-Diacyl-sn-glycerol(14:0/18:3(6Z,9Z,12Z)) + ATP => ADP + H+ + 1-tetradecanoyl-2-6,9,12-octadecatrienoyl-sn-glycerol-3-phosphate in the cytosol. Diacylglycerol kinase(14:0/18:3(6Z,9Z,12Z)), no gene assigned.
- H2O + 1-9-hexadecenoyl-2-6,9,12-octadecatrienoyl-sn-glycerol-3-phosphate => 1,2-Diacyl-sn-glycerol(16:1(9Z)/18:3(6Z,9Z,12Z)) + Phosphate in the cytosol. Phosphatidate phosphatase(16:1(9Z)/18:3(6Z,9Z,12Z)), no gene assigned.
- 1,2-Diacyl-sn-glycerol(16:1(9Z)/18:3(6Z,9Z,12Z)) + ATP => ADP + H+ + 1-9-hexadecenoyl-2-6,9,12-octadecatrienoyl-sn-glycerol-3-phosphate in the cytosol. Diacylglycerol kinase(16:1(9Z)/18:3(6Z,9Z,12Z)), no gene assigned.
- H2O + 1-9,12-octadecadienoyl-2-6,9,12-octadecatrienoyl-sn-glycerol-3-phosphate => 1,2-Diacyl-sn-glycerol(18:2(9Z,12Z)/18:3(6Z,9Z,12Z)) + Phosphate in the cytosol. Phosphatidate phosphatase(18:2(9Z,12Z)/18:3(6Z,9Z,12Z)), no gene assigned.
- 1,2-Diacyl-sn-glycerol(18:2(9Z,12Z)/18:3(6Z,9Z,12Z)) + ATP => ADP + H+ + 1-9,12-octadecadienoyl-2-6,9,12-octadecatrienoyl-sn-glycerol-3-phosphate in the cytosol. Diacylglycerol kinase(18:2(9Z,12Z)/18:3(6Z,9Z,12Z)), no gene assigned.
- H2O + 1-hexadecanoyl-2-9,12,15-octadecatrienoyl-sn-glycerol-3-phosphate => 1,2-Diacyl-sn-glycerol(16:0/18:3(9Z,12Z,15Z)) + Phosphate in the cytosol. Phosphatidate phosphatase(16:0/18:3(9Z,12Z,15Z)), no gene assigned.
- 1,2-Diacyl-sn-glycerol(16:0/18:3(9Z,12Z,15Z)) + ATP => ADP + H+ + 1-hexadecanoyl-2-9,12,15-octadecatrienoyl-sn-glycerol-3-phosphate in the cytosol. Diacylglycerol kinase(16:0/18:3(9Z,12Z,15Z)), no gene assigned.
- 1,2-Diacyl-sn-glycerol(16:0/18:3(9Z,12Z,15Z)) + CDPethanolamine => CMP + H+ + Phosphatidylethanolamine(16:0/18:3(9Z,12Z,15Z)) in the cytosol. CDP-ethanolamine: diacylglycerol ethanolamine phosphotransferase (16:0/18:3(9Z,12Z,15Z)), no gene assigned.
- H2O + 1-octadecanoyl-2-9,12,15-octadecatrienoyl-sn-glycerol-3-phosphate => 1,2-Diacyl-sn-glycerol(18:0/18:3(9Z,12Z,15Z)) + Phosphate in the cytosol. Phosphatidate phosphatase(18:0/18:3(9Z,12Z,15Z)), no gene assigned.
- 1,2-Diacyl-sn-glycerol(18:0/18:3(9Z,12Z,15Z)) + ATP => ADP + H+ + 1-octadecanoyl-2-9,12,15-octadecatrienoyl-sn-glycerol-3-phosphate in the cytosol. Diacylglycerol kinase(18:0/18:3(9Z,12Z,15Z)), no gene assigned.
- H2O + 1-9,12-octadecadienoyl-2-9,12,15-octadecatrienoyl-sn-glycerol-3-phosphate => 1,2-Diacyl-sn-glycerol(18:2(9Z,12Z)/18:3(9Z,12Z,15Z)) + Phosphate in the cytosol. Phosphatidate phosphatase(18:2(9Z,12Z)/18:3(9Z,12Z,15Z)), no gene assigned.
- 1,2-Diacyl-sn-glycerol(18:2(9Z,12Z)/18:3(9Z,12Z,15Z)) + ATP => ADP + H+ + 1-9,12-octadecadienoyl-2-9,12,15-octadecatrienoyl-sn-glycerol-3-phosphate in the cytosol. Diacylglycerol kinase(18:2(9Z,12Z)/18:3(9Z,12Z,15Z)), no gene assigned.
- H2O + 1-5,8,11,14,17-eicosapentaenoyl-2-9,12,15-octadecatrienoyl-sn-glycerol-3-phosphate => 1,2-Diacyl-sn-glycerol(20:5(5Z,8Z,11Z,14Z,17Z)/18:3(9Z,12Z,15Z)) + Phosphate in the cytosol. Phosphatidate phosphatase(20:5(5Z,8Z,11Z,14Z,17Z)/18:3(9Z,12Z,15Z)), no gene assigned.
- 1,2-Diacyl-sn-glycerol(20:5(5Z,8Z,11Z,14Z,17Z)/18:3(9Z,12Z,15Z)) + ATP => ADP + H+ + 1-5,8,11,14,17-eicosapentaenoyl-2-9,12,15-octadecatrienoyl-sn-glycerol-3-phosphate in the cytosol. Diacylglycerol kinase(20:5(5Z,8Z,11Z,14Z,17Z)/18:3(9Z,12Z,15Z)), no gene assigned.
- 1,2-Diacyl-sn-glycerol(20:5(5Z,8Z,11Z,14Z,17Z)/18:3(9Z,12Z,15Z)) + CDPethanolamine => CMP + H+ + Phosphatidylethanolamine(20:5(5Z,8Z,11Z,14Z,17Z)/18:3(9Z,12Z,15Z)) in the cytosol. CDP-ethanolamine: diacylglycerol ethanolamine phosphotransferase (20:5(5Z,8Z,11Z,14Z,17Z)/18:3(9Z,12Z,15Z)), no gene assigned.